Transport in Komagataella phaffii GS115 (part 14 of 35)
Subsystem of modelPP_HSA (edkerk/pcSecYeastSpecies), a genome-scale metabolic model of Komagataella phaffii GS115. It holds 6212 reactions and 186 genes.
The model file names no subsystems; reactions are grouped by the subsystem or pathway that their identifiers have in BiGG, VMH, KEGG or MetaCyc, so a group may be only a fragment of its pathway.

2598. PAS chr2-1 0466 M9 ERAD sec Dsk2p Rad23p Png1p Uba1p complex (PAS_chr2-1_0466_ERAD7A_sec_Dsk2p_Rad23p_Png1p_Uba1p_complex)
   PAS_chr2-1_0466_M9_misf_G6 [cytoplasm] → 2 N-Acetyl-D-glucosamine 1-phosphate [cytoplasm] + 7 D-Mannose [endoplasmic reticulum] + PAS_chr2-1_0466_misfolding [cytoplasm]

2599. PAS_chr2-1_0466_M8_COPII_common_ERGLA_Sec12p_Sar1p_Sec23p_Sec24p_Erv29p COPII formation (PAS_chr2-1_0466_COPII_ERGL_sec_Sec13p_Sec31p_Sec16p_Sed4p_Sec5p_Sec17p_complex)
   PAS_chr2-1_0466_M8_COP_coated [endoplasmic reticulum] → PAS_chr2-1_0466_M8_COP_coated [cytoplasm]

2600. PAS_chr2-1_0466_M8_COPII_common_ERGLA_Ypt1p_Uso1p_bug1p_Bet3p_Bet5p_Trs20p_Trs23p_Trs31p_Trs33p COPII fusion (PAS_chr2-1_0466_COPII_ERGL_sec_Ypt1p_Uso1p_bug1p_Bet3p_Bet5p_Trs20p_Trs23p_Trs31p_Trs33p_complex)
   H2O [cytoplasm] + GTP [cytoplasm] + PAS_chr2-1_0466_M8_COP_coated [cytoplasm] → H+ [cytoplasm] + Phosphate [cytoplasm] + GDP [cytoplasm] + PAS_chr2-1_0466_M8 [Golgi]

2601. PAS chr2-1 0466 M8 GNG G4 mature LDSV Arf1p Sec3p Sec5p Sec6p Sec8p Sec10p Sec15p Exo70p Exo84p Sec4p Chc1p Clc1p (PAS_chr2-1_0466_LDSV_sec_Arf1p_Sec3p_Sec5p_Sec6p_Sec8p_Sec10p_Sec15p_Exo70p_Exo84p_Sec4p_Chc1p_Clc1p_complex)
   H2O [cytoplasm] + GTP [cytoplasm] + PAS_chr2-1_0466_M8_GNG_G4_mature [Golgi] → H+ [cytoplasm] + Phosphate [cytoplasm] + GDP [cytoplasm] + PAS_chr2-1_0466_folding [cell envelope]

2602. pla2_2e_no_2_fwd_complex_formation
   PAS_chr2-1_0466_folding [cell envelope] → pla2_2e_no_2_fwd_complex [cytoplasm]

2603. pla2_2_no_2_fwd_complex_formation
   PAS_chr2-1_0466_folding [cell envelope] → pla2_2_no_2_fwd_complex [cytoplasm]

2604. TAGL_PP_no_4_fwd_complex_formation
   PAS_chr2-1_0466_folding [cell envelope] → TAGL_PP_no_4_fwd_complex [cytoplasm]

2605. PAS_chr2-1_0489_Post_translation_PSTA_sec_BIP_NEFS_complex
   14 H2O [cytoplasm] + 14 ATP [cytoplasm] + PAS_chr2-1_0489_translocate_3 [cytoplasm] → 14 H+ [cytoplasm] + 14 Phosphate [cytoplasm] + 14 ADP [cytoplasm] + PAS_chr2-1_0489 [endoplasmic reticulum]

2606. PAS_chr2-1_0489_Signal peptidase (PAS_chr2-1_0489_Post_translation_TC_sec_SPC_complex)
   H2O [cytoplasm] + PAS_chr2-1_0489_translocate_3 [cytoplasm] → PAS_chr2-1_0489 [endoplasmic reticulum] + PAS_chr2-1_0489_sp [endoplasmic reticulum]

2607. PAS_chr2-1_0489_export sp to cytosol (PAS_chr2-1_0489_export_sp_to_c)
   PAS_chr2-1_0489_sp [endoplasmic reticulum] → PAS_chr2-1_0489_sp [cytoplasm]

2608. PAS_chr2-1_0489_OG_M1_M9_Survaliancecplx formation of misfoled protein_Yos9p_Hrd1p_Hrd3p (PAS_chr2-1_0489_ERADL_sec_Sbh1p_Sss1p_Ssh1p_Cdc48p_Ubx2p_Ufd1p_Npl4p_complex)
   8 Ubiquitin_for_Transfer [cytoplasm] + PAS_chr2-1_0489_OG_M1_M9_misf_G5 [endoplasmic reticulum] → 8 Ubiquitin [cytoplasm] + PAS_chr2-1_0489_OG_M1_M9_misf_G6 [cytoplasm]

2609. PAS chr2-1 0489 OG M1 M9 ERAD sec Dsk2p Rad23p Png1p Uba1p complex (PAS_chr2-1_0489_ERAD7A_sec_Dsk2p_Rad23p_Png1p_Uba1p_complex)
   PAS_chr2-1_0489_OG_M1_M9_misf_G6 [cytoplasm] → 2 N-Acetyl-D-glucosamine 1-phosphate [cytoplasm] + 8 D-Mannose [endoplasmic reticulum] + PAS_chr2-1_0489_misfolding [cytoplasm]

2610. PAS_chr2-1_0489_OG_M1_M8_COPII_common_ERGLA_Sec12p_Sar1p_Sec23p_Sec24p_Erv29p COPII formation (PAS_chr2-1_0489_COPII_ERGL_sec_Sec13p_Sec31p_Sec16p_Sed4p_Sec5p_Sec17p_complex)
   PAS_chr2-1_0489_OG_M1_M8_COP_coated [endoplasmic reticulum] → PAS_chr2-1_0489_OG_M1_M8_COP_coated [cytoplasm]

2611. PAS_chr2-1_0489_OG_M1_M8_COPII_common_ERGLA_Ypt1p_Uso1p_bug1p_Bet3p_Bet5p_Trs20p_Trs23p_Trs31p_Trs33p COPII fusion (PAS_chr2-1_0489_COPII_ERGL_sec_Ypt1p_Uso1p_bug1p_Bet3p_Bet5p_Trs20p_Trs23p_Trs31p_Trs33p_complex)
   H2O [cytoplasm] + GTP [cytoplasm] + PAS_chr2-1_0489_OG_M1_M8_COP_coated [cytoplasm] → H+ [cytoplasm] + Phosphate [cytoplasm] + GDP [cytoplasm] + PAS_chr2-1_0489_OG_M1_M8 [Golgi]

2612. PAS_chr2-1_0489_OG_M1_M8_GNG_G4_GOG_G1_mature_Direct vacuol transit pathway_Apl6p_Aps3p_Apm3p_Apl5p_Vam3p_Clc1p_Chc1p_Arf1p_Swa2p_Vps1p (PAS_chr2-1_0489_ALPtransport_sec_Apl6p_Aps3p_Apm3p_Apl5p_Vam3p_Clc1p_Chc1p_Arf1p_Swa2p_Vps1p_complex)
   4 H2O [cytoplasm] + 4 GTP [cytoplasm] + PAS_chr2-1_0489_OG_M1_M8_GNG_G4_GOG_G1_mature [Golgi] → 4 H+ [cytoplasm] + 4 Phosphate [cytoplasm] + 4 GDP [cytoplasm] + PAS_chr2-1_0489_folding [vacuolar membrane]

2613. INSTt2_no_1_fwd_complex_formation
   PAS_chr2-1_0489_folding [vacuolar membrane] → INSTt2_no_1_fwd_complex [cytoplasm]

2614. PAS_chr2-1_0498_Post_translation_PSTA_sec_BIP_NEFS_complex
   14 H2O [cytoplasm] + 14 ATP [cytoplasm] + PAS_chr2-1_0498_translocate_3 [cytoplasm] → 14 H+ [cytoplasm] + 14 Phosphate [cytoplasm] + 14 ADP [cytoplasm] + PAS_chr2-1_0498 [endoplasmic reticulum]

2615. PAS_chr2-1_0498_Signal peptidase (PAS_chr2-1_0498_Post_translation_TC_sec_SPC_complex)
   H2O [cytoplasm] + PAS_chr2-1_0498_translocate_3 [cytoplasm] → PAS_chr2-1_0498 [endoplasmic reticulum] + PAS_chr2-1_0498_sp [endoplasmic reticulum]

2616. PAS_chr2-1_0498_export sp to cytosol (PAS_chr2-1_0498_export_sp_to_c)
   PAS_chr2-1_0498_sp [endoplasmic reticulum] → PAS_chr2-1_0498_sp [cytoplasm]

2617. PAS chr2-1 0498 M9 ERADM sec Sbh1p Sss1p Ssh1p Cdc48p Ubx2p Ufd1p Npl4p complex (PAS_chr2-1_0498_ERADM_sec_Sbh1p_Sss1p_Ssh1p_Cdc48p_Ubx2p_Ufd1p_Npl4p_complex)
   8 Ubiquitin_for_Transfer [cytoplasm] + PAS_chr2-1_0498_M9_misf_G5 [endoplasmic reticulum] → 8 Ubiquitin [cytoplasm] + PAS_chr2-1_0498_M9_misf_G6 [cytoplasm]

2618. PAS chr2-1 0498 M9 ERAD sec Dsk2p Rad23p Png1p Uba1p complex (PAS_chr2-1_0498_ERAD7A_sec_Dsk2p_Rad23p_Png1p_Uba1p_complex)
   PAS_chr2-1_0498_M9_misf_G6 [cytoplasm] → 2 N-Acetyl-D-glucosamine 1-phosphate [cytoplasm] + 7 D-Mannose [endoplasmic reticulum] + PAS_chr2-1_0498_misfolding [cytoplasm]

2619. PAS_chr2-1_0498_M8_COPII_common_ERGLA_Sec12p_Sar1p_Sec23p_Sec24p_Erv29p COPII formation (PAS_chr2-1_0498_COPII_ERGL_sec_Sec13p_Sec31p_Sec16p_Sed4p_Sec5p_Sec17p_complex)
   PAS_chr2-1_0498_M8_COP_coated [endoplasmic reticulum] → PAS_chr2-1_0498_M8_COP_coated [cytoplasm]

2620. PAS_chr2-1_0498_M8_COPII_common_ERGLA_Ypt1p_Uso1p_bug1p_Bet3p_Bet5p_Trs20p_Trs23p_Trs31p_Trs33p COPII fusion (PAS_chr2-1_0498_COPII_ERGL_sec_Ypt1p_Uso1p_bug1p_Bet3p_Bet5p_Trs20p_Trs23p_Trs31p_Trs33p_complex)
   H2O [cytoplasm] + GTP [cytoplasm] + PAS_chr2-1_0498_M8_COP_coated [cytoplasm] → H+ [cytoplasm] + Phosphate [cytoplasm] + GDP [cytoplasm] + PAS_chr2-1_0498_M8 [Golgi]

2621. PAS chr2-1 0498 M8 GNG G4 mature GLER COPI formation Arf1p Gea2p Rer1p Erd2p Cop1p Sec26p Sec27p Sec21p Ret2p Sec28p Ret3p (PAS_chr2-1_0498_GLER_COPI_formation_sec_Arf1p_Gea2p_Rer1p_Erd2p_Cop1p_Sec26p_Sec27p_Sec21p_Ret2p_Sec28p_Ret3p_complex)
   2 H2O [cytoplasm] + 2 GTP [cytoplasm] + PAS_chr2-1_0498_M8_GNG_G4_mature [Golgi] → 2 H+ [cytoplasm] + 2 Phosphate [cytoplasm] + 2 GDP [cytoplasm] + PAS_chr2-1_0498_M8_GNG_G4_mature_COPI_G1 [cytoplasm]

2622. PAS chr2-1 0498 M8 GNG G4 mature GLER COPI uncoating and fission Rer1p Ret2p Cop1p Sec27p Sec21p Bet1p (PAS_chr2-1_0498_GLER_COPI_uncoating_and_fission_sec_Rer1p_Ret2p_Cop1p_Sec27p_Sec21p_Bet1p_complex)
   PAS_chr2-1_0498_M8_GNG_G4_mature_COPI_G1 [cytoplasm] → PAS_chr2-1_0498_mature [endoplasmic reticulum]

2623. PAS_chr2-1_0498_M8_GNG_G4_mature_GLER3_final demand (PAS_chr2-1_0498_GLER3_Final_demand)
   PAS_chr2-1_0498_mature [endoplasmic reticulum] → PAS_chr2-1_0498_folding [endoplasmic reticulum membrane]

2624. DOLK_no_1_fwd_complex_formation
   PAS_chr2-1_0498_folding [endoplasmic reticulum membrane] → DOLK_no_1_fwd_complex [cytoplasm]

2625. Importing PAS_chr2-1_0500 into n (PAS_chr2-1_0500_importing_n)
   PAS_chr2-1_0500_peptide [cytoplasm] → PAS_chr2-1_0500_peptide [nucleus]

2626. export PAS_chr2-1_0500 subunit from n (PAS_chr2-1_0500_subunit_export_n)
   PAS_chr2-1_0500_subunit [nucleus] → PAS_chr2-1_0500_subunit [cytoplasm]

2627. export PAS_chr2-1_0500 subunit from n (PAS_chr21_0500_subunit_export_n)
   PAS_chr2-1_0500_subunit [nucleus] → PAS_chr2-1_0500_subunit [cytoplasm]

2628. Importing PAS_chr2-1_0506 into n (PAS_chr2-1_0506_importing_n)
   PAS_chr2-1_0506_peptide [cytoplasm] → PAS_chr2-1_0506_peptide [nucleus]

2629. export PAS_chr2-1_0506 subunit from n (PAS_chr2-1_0506_subunit_export_n)
   PAS_chr2-1_0506_subunit [nucleus] → PAS_chr2-1_0506_subunit [cytoplasm]

2630. export PAS_chr2-1_0506 subunit from n (PAS_chr21_0506_subunit_export_n)
   PAS_chr2-1_0506_subunit [nucleus] → PAS_chr2-1_0506_subunit [cytoplasm]

2631. Importing PAS_chr2-1_0512 into n (PAS_chr2-1_0512_importing_n)
   PAS_chr2-1_0512_peptide [cytoplasm] → PAS_chr2-1_0512_peptide [nucleus]

2632. export PAS_chr2-1_0512 subunit from n (PAS_chr2-1_0512_subunit_export_n)
   PAS_chr2-1_0512_subunit [nucleus] → PAS_chr2-1_0512_subunit [cytoplasm]

2633. export PAS_chr2-1_0512 subunit from n (PAS_chr21_0512_subunit_export_n)
   PAS_chr2-1_0512_subunit [nucleus] → PAS_chr2-1_0512_subunit [cytoplasm]

2634. Importing PAS_chr2-1_0520 into n (PAS_chr2-1_0520_importing_n)
   PAS_chr2-1_0520_peptide [cytoplasm] → PAS_chr2-1_0520_peptide [nucleus]

2635. export PAS_chr2-1_0520 subunit from n (PAS_chr2-1_0520_subunit_export_n)
   PAS_chr2-1_0520_subunit [nucleus] → PAS_chr2-1_0520_subunit [cytoplasm]

2636. export PAS_chr2-1_0520 subunit from n (PAS_chr21_0520_subunit_export_n)
   PAS_chr2-1_0520_subunit [nucleus] → PAS_chr2-1_0520_subunit [cytoplasm]

2637. Importing PAS_chr2-1_0530 into m (PAS_chr2-1_0530_importing_m)
   PAS_chr2-1_0530_peptide [cytoplasm] → PAS_chr2-1_0530_peptide [mitochondrion]

2638. export PAS_chr2-1_0530 subunit from m (PAS_chr2-1_0530_subunit_export_m)
   PAS_chr2-1_0530_subunit [mitochondrion] → PAS_chr2-1_0530_subunit [cytoplasm]

2639. export PAS_chr2-1_0530 subunit from m (PAS_chr21_0530_subunit_export_m)
   PAS_chr2-1_0530_subunit [mitochondrion] → PAS_chr2-1_0530_subunit [cytoplasm]

2640. Importing PAS_chr2-1_0545 into p (PAS_chr2-1_0545_importing_p)
   PAS_chr2-1_0545_peptide [cytoplasm] → PAS_chr2-1_0545_peptide [peroxisome]

2641. export PAS_chr2-1_0545 subunit from p (PAS_chr2-1_0545_subunit_export_p)
   PAS_chr2-1_0545_subunit [peroxisome] → PAS_chr2-1_0545_subunit [cytoplasm]

2642. export PAS_chr2-1_0545 subunit from p (PAS_chr21_0545_subunit_export_p)
   PAS_chr2-1_0545_subunit [peroxisome] → PAS_chr2-1_0545_subunit [cytoplasm]

2643. PAS_chr2-1_0549_Post_translation_PSTA_sec_BIP_NEFS_complex
   14 H2O [cytoplasm] + 14 ATP [cytoplasm] + PAS_chr2-1_0549_translocate_3 [cytoplasm] → 14 H+ [cytoplasm] + 14 Phosphate [cytoplasm] + 14 ADP [cytoplasm] + PAS_chr2-1_0549 [endoplasmic reticulum]

2644. PAS_chr2-1_0549_Signal peptidase (PAS_chr2-1_0549_Post_translation_TC_sec_SPC_complex)
   H2O [cytoplasm] + PAS_chr2-1_0549_translocate_3 [cytoplasm] → PAS_chr2-1_0549 [endoplasmic reticulum] + PAS_chr2-1_0549_sp [endoplasmic reticulum]

2645. PAS_chr2-1_0549_export sp to cytosol (PAS_chr2-1_0549_export_sp_to_c)
   PAS_chr2-1_0549_sp [endoplasmic reticulum] → PAS_chr2-1_0549_sp [cytoplasm]

2646. PAS chr2-1 0549 M9 ERADM sec Sbh1p Sss1p Ssh1p Cdc48p Ubx2p Ufd1p Npl4p complex (PAS_chr2-1_0549_ERADM_sec_Sbh1p_Sss1p_Ssh1p_Cdc48p_Ubx2p_Ufd1p_Npl4p_complex)
   8 Ubiquitin_for_Transfer [cytoplasm] + PAS_chr2-1_0549_M9_misf_G5 [endoplasmic reticulum] → 8 Ubiquitin [cytoplasm] + PAS_chr2-1_0549_M9_misf_G6 [cytoplasm]

2647. PAS chr2-1 0549 M9 ERAD sec Dsk2p Rad23p Png1p Uba1p complex (PAS_chr2-1_0549_ERAD7A_sec_Dsk2p_Rad23p_Png1p_Uba1p_complex)
   PAS_chr2-1_0549_M9_misf_G6 [cytoplasm] → 2 N-Acetyl-D-glucosamine 1-phosphate [cytoplasm] + 7 D-Mannose [endoplasmic reticulum] + PAS_chr2-1_0549_misfolding [cytoplasm]

2648. PAS_chr2-1_0549_M8_COPII_common_ERGLA_Sec12p_Sar1p_Sec23p_Sec24p_Erv29p COPII formation (PAS_chr2-1_0549_COPII_ERGL_sec_Sec13p_Sec31p_Sec16p_Sed4p_Sec5p_Sec17p_complex)
   PAS_chr2-1_0549_M8_COP_coated [endoplasmic reticulum] → PAS_chr2-1_0549_M8_COP_coated [cytoplasm]

2649. PAS_chr2-1_0549_M8_COPII_common_ERGLA_Ypt1p_Uso1p_bug1p_Bet3p_Bet5p_Trs20p_Trs23p_Trs31p_Trs33p COPII fusion (PAS_chr2-1_0549_COPII_ERGL_sec_Ypt1p_Uso1p_bug1p_Bet3p_Bet5p_Trs20p_Trs23p_Trs31p_Trs33p_complex)
   H2O [cytoplasm] + GTP [cytoplasm] + PAS_chr2-1_0549_M8_COP_coated [cytoplasm] → H+ [cytoplasm] + Phosphate [cytoplasm] + GDP [cytoplasm] + PAS_chr2-1_0549_M8 [Golgi]

2650. PAS chr2-1 0549 M8 GNG G4 mature GLER COPI formation Arf1p Gea2p Rer1p Erd2p Cop1p Sec26p Sec27p Sec21p Ret2p Sec28p Ret3p (PAS_chr2-1_0549_GLER_COPI_formation_sec_Arf1p_Gea2p_Rer1p_Erd2p_Cop1p_Sec26p_Sec27p_Sec21p_Ret2p_Sec28p_Ret3p_complex)
   2 H2O [cytoplasm] + 2 GTP [cytoplasm] + PAS_chr2-1_0549_M8_GNG_G4_mature [Golgi] → 2 H+ [cytoplasm] + 2 Phosphate [cytoplasm] + 2 GDP [cytoplasm] + PAS_chr2-1_0549_M8_GNG_G4_mature_COPI_G1 [cytoplasm]

2651. PAS chr2-1 0549 M8 GNG G4 mature GLER COPI uncoating and fission Rer1p Ret2p Cop1p Sec27p Sec21p Bet1p (PAS_chr2-1_0549_GLER_COPI_uncoating_and_fission_sec_Rer1p_Ret2p_Cop1p_Sec27p_Sec21p_Bet1p_complex)
   PAS_chr2-1_0549_M8_GNG_G4_mature_COPI_G1 [cytoplasm] → PAS_chr2-1_0549_mature [endoplasmic reticulum]

2652. PAS_chr2-1_0549_M8_GNG_G4_mature_GLER3_final demand (PAS_chr2-1_0549_GLER3_Final_demand)
   PAS_chr2-1_0549_mature [endoplasmic reticulum] → PAS_chr2-1_0549_folding [endoplasmic reticulum membrane]

2653. BMTer_no_11_fwd_complex_formation
   PAS_chr2-1_0549_folding [endoplasmic reticulum membrane] → BMTer_no_11_fwd_complex [cytoplasm]

2654. DOLPGT1_no_1_fwd_complex_formation
   PAS_chr2-1_0549_folding [endoplasmic reticulum membrane] → DOLPGT1_no_1_fwd_complex [cytoplasm]

2655. GPIMTer_no_10_fwd_complex_formation
   PAS_chr2-1_0549_folding [endoplasmic reticulum membrane] → GPIMTer_no_10_fwd_complex [cytoplasm]

2656. H5MTer_no_10_fwd_complex_formation
   PAS_chr2-1_0549_folding [endoplasmic reticulum membrane] → H5MTer_no_10_fwd_complex [cytoplasm]

2657. H6MTer_no_11_fwd_complex_formation
   PAS_chr2-1_0549_folding [endoplasmic reticulum membrane] → H6MTer_no_11_fwd_complex [cytoplasm]

2658. H6MTer_no_11_rvs_complex_formation
   PAS_chr2-1_0549_folding [endoplasmic reticulum membrane] → H6MTer_no_11_rvs_complex [cytoplasm]

2659. Importing PAS_chr2-1_0554 into n (PAS_chr2-1_0554_importing_n)
   PAS_chr2-1_0554_peptide [cytoplasm] → PAS_chr2-1_0554_peptide [nucleus]

2660. export PAS_chr2-1_0554 subunit from n (PAS_chr2-1_0554_subunit_export_n)
   PAS_chr2-1_0554_subunit [nucleus] → PAS_chr2-1_0554_subunit [cytoplasm]

2661. export PAS_chr2-1_0554 subunit from n (PAS_chr21_0554_subunit_export_n)
   PAS_chr2-1_0554_subunit [nucleus] → PAS_chr2-1_0554_subunit [cytoplasm]

2662. PAS_chr2-1_0580 Signal peptidase (PAS_chr2-1_0580_co_translation_TC_sec_SPC_complex)
   H2O [cytoplasm] + PAS_chr2-1_0580_translocate_3 [cytoplasm] → PAS_chr2-1_0580 [endoplasmic reticulum] + PAS_chr2-1_0580_sp [endoplasmic reticulum]

2663. PAS_chr2-1_0580_export sp to cytosol (PAS_chr2-1_0580_export_sp_to_c)
   PAS_chr2-1_0580_sp [endoplasmic reticulum] → PAS_chr2-1_0580_sp [cytoplasm]

2664. PAS_chr2-1_0580_M9_Survaliancecplx formation of misfoled protein_Yos9p_Hrd1p_Hrd3p (PAS_chr2-1_0580_ERADL_sec_Sbh1p_Sss1p_Ssh1p_Cdc48p_Ubx2p_Ufd1p_Npl4p_complex)
   8 Ubiquitin_for_Transfer [cytoplasm] + PAS_chr2-1_0580_M9_misf_G5 [endoplasmic reticulum] → 8 Ubiquitin [cytoplasm] + PAS_chr2-1_0580_M9_misf_G6 [cytoplasm]

2665. PAS chr2-1 0580 M9 ERAD sec Dsk2p Rad23p Png1p Uba1p complex (PAS_chr2-1_0580_ERAD7A_sec_Dsk2p_Rad23p_Png1p_Uba1p_complex)
   PAS_chr2-1_0580_M9_misf_G6 [cytoplasm] → 4 N-Acetyl-D-glucosamine 1-phosphate [cytoplasm] + 14 D-Mannose [endoplasmic reticulum] + PAS_chr2-1_0580_misfolding [cytoplasm]

2666. PAS_chr2-1_0580_M8_COPII_common_ERGLA_Sec12p_Sar1p_Sec23p_Sec24p_Erv29p COPII formation (PAS_chr2-1_0580_COPII_ERGL_sec_Sec13p_Sec31p_Sec16p_Sed4p_Sec5p_Sec17p_complex)
   PAS_chr2-1_0580_M8_COP_coated [endoplasmic reticulum] → PAS_chr2-1_0580_M8_COP_coated [cytoplasm]

2667. PAS_chr2-1_0580_M8_COPII_common_ERGLA_Ypt1p_Uso1p_Bet3p_Bet5p_Trs20p_Trs23p_Trs31p_Trs33p COPII fusion (PAS_chr2-1_0580_COPII_ERGL_sec_Ypt1p_Uso1p_Bet3p_Bet5p_Trs20p_Trs23p_Trs31p_Trs33p_complex)
   H2O [cytoplasm] + GTP [cytoplasm] + PAS_chr2-1_0580_M8_COP_coated [cytoplasm] → H+ [cytoplasm] + Phosphate [cytoplasm] + GDP [cytoplasm] + PAS_chr2-1_0580_M8 [Golgi]

2668. PAS chr2-1 0580 M8 GNG G4 mature GLER COPI formation Arf1p Gea2p Rer1p Erd2p Cop1p Sec26p Sec27p Sec21p Ret2p Sec28p Ret3p (PAS_chr2-1_0580_GLER_COPI_formation_sec_Arf1p_Gea2p_Rer1p_Erd2p_Cop1p_Sec26p_Sec27p_Sec21p_Ret2p_Sec28p_Ret3p_complex)
   2 H2O [cytoplasm] + 2 GTP [cytoplasm] + PAS_chr2-1_0580_M8_GNG_G4_mature [Golgi] → 2 H+ [cytoplasm] + 2 Phosphate [cytoplasm] + 2 GDP [cytoplasm] + PAS_chr2-1_0580_M8_GNG_G4_mature_COPI_G1 [cytoplasm]

2669. PAS chr2-1 0580 M8 GNG G4 mature GLER COPI uncoating and fission Rer1p Ret2p Cop1p Sec27p Sec21p Bet1p (PAS_chr2-1_0580_GLER_COPI_uncoating_and_fission_sec_Rer1p_Ret2p_Cop1p_Sec27p_Sec21p_Bet1p_complex)
   PAS_chr2-1_0580_M8_GNG_G4_mature_COPI_G1 [cytoplasm] → PAS_chr2-1_0580_mature [endoplasmic reticulum]

2670. Importing PAS_chr2-1_0649 into vm (PAS_chr2-1_0649_importing_vm)
   PAS_chr2-1_0649_peptide [cytoplasm] → PAS_chr2-1_0649_peptide [vacuolar membrane]

2671. export PAS_chr2-1_0649 subunit from vm (PAS_chr2-1_0649_subunit_export_vm)
   PAS_chr2-1_0649_subunit [vacuolar membrane] → PAS_chr2-1_0649_subunit [cytoplasm]

2672. export PAS_chr2-1_0649 subunit from vm (PAS_chr21_0649_subunit_export_vm)
   PAS_chr2-1_0649_subunit [vacuolar membrane] → PAS_chr2-1_0649_subunit [cytoplasm]

2673. PAS_chr2-1_0659_Post_translation_PSTA_sec_BIP_NEFS_complex
   14 H2O [cytoplasm] + 14 ATP [cytoplasm] + PAS_chr2-1_0659_translocate_3 [cytoplasm] → 14 H+ [cytoplasm] + 14 Phosphate [cytoplasm] + 14 ADP [cytoplasm] + PAS_chr2-1_0659 [endoplasmic reticulum]

2674. PAS_chr2-1_0659_Signal peptidase (PAS_chr2-1_0659_Post_translation_TC_sec_SPC_complex)
   H2O [cytoplasm] + PAS_chr2-1_0659_translocate_3 [cytoplasm] → PAS_chr2-1_0659 [endoplasmic reticulum] + PAS_chr2-1_0659_sp [endoplasmic reticulum]

2675. PAS_chr2-1_0659_export sp to cytosol (PAS_chr2-1_0659_export_sp_to_c)
   PAS_chr2-1_0659_sp [endoplasmic reticulum] → PAS_chr2-1_0659_sp [cytoplasm]

2676. PAS chr2-1 0659 M9 ERADM sec Sbh1p Sss1p Ssh1p Cdc48p Ubx2p Ufd1p Npl4p complex (PAS_chr2-1_0659_ERADM_sec_Sbh1p_Sss1p_Ssh1p_Cdc48p_Ubx2p_Ufd1p_Npl4p_complex)
   8 Ubiquitin_for_Transfer [cytoplasm] + PAS_chr2-1_0659_M9_misf_G5 [endoplasmic reticulum] → 8 Ubiquitin [cytoplasm] + PAS_chr2-1_0659_M9_misf_G6 [cytoplasm]

2677. PAS chr2-1 0659 M9 ERAD sec Dsk2p Rad23p Png1p Uba1p complex (PAS_chr2-1_0659_ERAD7A_sec_Dsk2p_Rad23p_Png1p_Uba1p_complex)
   PAS_chr2-1_0659_M9_misf_G6 [cytoplasm] → 2 N-Acetyl-D-glucosamine 1-phosphate [cytoplasm] + 7 D-Mannose [endoplasmic reticulum] + PAS_chr2-1_0659_misfolding [cytoplasm]

2678. PAS_chr2-1_0659_M8_COPII_common_ERGLA_Sec12p_Sar1p_Sec23p_Sec24p_Erv29p COPII formation (PAS_chr2-1_0659_COPII_ERGL_sec_Sec13p_Sec31p_Sec16p_Sed4p_Sec5p_Sec17p_complex)
   PAS_chr2-1_0659_M8_COP_coated [endoplasmic reticulum] → PAS_chr2-1_0659_M8_COP_coated [cytoplasm]

2679. PAS_chr2-1_0659_M8_COPII_common_ERGLA_Ypt1p_Uso1p_bug1p_Bet3p_Bet5p_Trs20p_Trs23p_Trs31p_Trs33p COPII fusion (PAS_chr2-1_0659_COPII_ERGL_sec_Ypt1p_Uso1p_bug1p_Bet3p_Bet5p_Trs20p_Trs23p_Trs31p_Trs33p_complex)
   H2O [cytoplasm] + GTP [cytoplasm] + PAS_chr2-1_0659_M8_COP_coated [cytoplasm] → H+ [cytoplasm] + Phosphate [cytoplasm] + GDP [cytoplasm] + PAS_chr2-1_0659_M8 [Golgi]

2680. PAS chr2-1 0659 M8 GNG G4 mature GLER COPI formation Arf1p Gea2p Rer1p Erd2p Cop1p Sec26p Sec27p Sec21p Ret2p Sec28p Ret3p (PAS_chr2-1_0659_GLER_COPI_formation_sec_Arf1p_Gea2p_Rer1p_Erd2p_Cop1p_Sec26p_Sec27p_Sec21p_Ret2p_Sec28p_Ret3p_complex)
   2 H2O [cytoplasm] + 2 GTP [cytoplasm] + PAS_chr2-1_0659_M8_GNG_G4_mature [Golgi] → 2 H+ [cytoplasm] + 2 Phosphate [cytoplasm] + 2 GDP [cytoplasm] + PAS_chr2-1_0659_M8_GNG_G4_mature_COPI_G1 [cytoplasm]

2681. PAS chr2-1 0659 M8 GNG G4 mature GLER COPI uncoating and fission Rer1p Ret2p Cop1p Sec27p Sec21p Bet1p (PAS_chr2-1_0659_GLER_COPI_uncoating_and_fission_sec_Rer1p_Ret2p_Cop1p_Sec27p_Sec21p_Bet1p_complex)
   PAS_chr2-1_0659_M8_GNG_G4_mature_COPI_G1 [cytoplasm] → PAS_chr2-1_0659_mature [endoplasmic reticulum]

2682. PAS_chr2-1_0659_M8_GNG_G4_mature_GLER3_final demand (PAS_chr2-1_0659_GLER3_Final_demand)
   PAS_chr2-1_0659_mature [endoplasmic reticulum] → PAS_chr2-1_0659_folding [endoplasmic reticulum membrane]

2683. GLYt2r_no_5_fwd_complex_formation
   PAS_chr2-1_0659_folding [endoplasmic reticulum membrane] → GLYt2r_no_5_fwd_complex [cytoplasm]

2684. GLYt2r_no_5_rvs_complex_formation
   PAS_chr2-1_0659_folding [endoplasmic reticulum membrane] → GLYt2r_no_5_rvs_complex [cytoplasm]

2685. PROt2r_no_3_fwd_complex_formation
   PAS_chr2-1_0659_folding [endoplasmic reticulum membrane] → PROt2r_no_3_fwd_complex [cytoplasm]

2686. PROt2r_no_3_rvs_complex_formation
   PAS_chr2-1_0659_folding [endoplasmic reticulum membrane] → PROt2r_no_3_rvs_complex [cytoplasm]

2687. PAS_chr2-1_0661_Post_translation_PSTA_sec_BIP_NEFS_complex
   47 H2O [cytoplasm] + 47 ATP [cytoplasm] + PAS_chr2-1_0661_translocate_3 [cytoplasm] → 47 H+ [cytoplasm] + 47 Phosphate [cytoplasm] + 47 ADP [cytoplasm] + PAS_chr2-1_0661 [endoplasmic reticulum]

2688. PAS_chr2-1_0661_Signal peptidase (PAS_chr2-1_0661_Post_translation_TC_sec_SPC_complex)
   H2O [cytoplasm] + PAS_chr2-1_0661_translocate_3 [cytoplasm] → PAS_chr2-1_0661 [endoplasmic reticulum] + PAS_chr2-1_0661_sp [endoplasmic reticulum]

2689. PAS_chr2-1_0661_export sp to cytosol (PAS_chr2-1_0661_export_sp_to_c)
   PAS_chr2-1_0661_sp [endoplasmic reticulum] → PAS_chr2-1_0661_sp [cytoplasm]

2690. PAS_chr2-1_0661_ERADM_sec_Sbh1p_Sss1p_Ssh1p_Cdc48p_Ubx2p_Ufd1p_Npl4p_complex
   8 Ubiquitin_for_Transfer [cytoplasm] + PAS_chr2-1_0661_misf_G5 [endoplasmic reticulum] → 8 Ubiquitin [cytoplasm] + PAS_chr2-1_0661_misf_G6 [cytoplasm]

2691. PAS_chr2-1_0661_COPII_common_ERGLA_Sec12p_Sar1p_Sec23p_Sec24p_Erv29p COPII formation (PAS_chr2-1_0661_COPII_ERGL_sec_Sec13p_Sec31p_Sec16p_Sed4p_Sec5p_Sec17p_complex)
   PAS_chr2-1_0661_COP_coated [endoplasmic reticulum] → PAS_chr2-1_0661_COP_coated [cytoplasm]

2692. PAS_chr2-1_0661_COPII_common_ERGLA_Ypt1p_Uso1p_bug1p_Bet3p_Bet5p_Trs20p_Trs23p_Trs31p_Trs33p COPII fusion (PAS_chr2-1_0661_COPII_ERGL_sec_Ypt1p_Uso1p_bug1p_Bet3p_Bet5p_Trs20p_Trs23p_Trs31p_Trs33p_complex)
   H2O [cytoplasm] + GTP [cytoplasm] + PAS_chr2-1_0661_COP_coated [cytoplasm] → H+ [cytoplasm] + Phosphate [cytoplasm] + GDP [cytoplasm] + PAS_chr2-1_0661 [Golgi]

2693. PAS chr2-1 0661 mature GLER COPI formation Arf1p Gea2p Rer1p Erd2p Cop1p Sec26p Sec27p Sec21p Ret2p Sec28p Ret3p (PAS_chr2-1_0661_GLER_COPI_formation_sec_Arf1p_Gea2p_Rer1p_Erd2p_Cop1p_Sec26p_Sec27p_Sec21p_Ret2p_Sec28p_Ret3p_complex)
   2 H2O [cytoplasm] + 2 GTP [cytoplasm] + PAS_chr2-1_0661_mature [Golgi] → 2 H+ [cytoplasm] + 2 Phosphate [cytoplasm] + 2 GDP [cytoplasm] + PAS_chr2-1_0661_mature_COPI_G1 [cytoplasm]

2694. PAS chr2-1 0661 mature GLER COPI uncoating and fission Rer1p Ret2p Cop1p Sec27p Sec21p Bet1p (PAS_chr2-1_0661_GLER_COPI_uncoating_and_fission_sec_Rer1p_Ret2p_Cop1p_Sec27p_Sec21p_Bet1p_complex)
   PAS_chr2-1_0661_mature_COPI_G1 [cytoplasm] → PAS_chr2-1_0661_mature [endoplasmic reticulum]

2695. PAS_chr2-1_0661_mature_GLER3_final demand (PAS_chr2-1_0661_GLER3_Final_demand)
   PAS_chr2-1_0661_mature [endoplasmic reticulum] → PAS_chr2-1_0661_folding [endoplasmic reticulum membrane]

2696. 13GS_no_4_fwd_complex_formation
   PAS_chr3_0602_folding [endoplasmic reticulum membrane] + PAS_chr2-1_0661_folding [endoplasmic reticulum membrane] → 13GS_no_4_fwd_complex [cytoplasm]

2697. Importing PAS_chr2-1_0668 into vm (PAS_chr2-1_0668_importing_vm)
   PAS_chr2-1_0668_peptide [cytoplasm] → PAS_chr2-1_0668_peptide [vacuolar membrane]

2698. export PAS_chr2-1_0668 subunit from vm (PAS_chr2-1_0668_subunit_export_vm)
   PAS_chr2-1_0668_subunit [vacuolar membrane] → PAS_chr2-1_0668_subunit [cytoplasm]

2699. export PAS_chr2-1_0668 subunit from vm (PAS_chr21_0668_subunit_export_vm)
   PAS_chr2-1_0668_subunit [vacuolar membrane] → PAS_chr2-1_0668_subunit [cytoplasm]

2700. Importing PAS_chr2-1_0673 into m (PAS_chr2-1_0673_importing_m)
   PAS_chr2-1_0673_peptide [cytoplasm] → PAS_chr2-1_0673_peptide [mitochondrion]

2701. export PAS_chr2-1_0673 subunit from m (PAS_chr2-1_0673_subunit_export_m)
   PAS_chr2-1_0673_subunit [mitochondrion] → PAS_chr2-1_0673_subunit [cytoplasm]

2702. export PAS_chr2-1_0673 subunit from m (PAS_chr21_0673_subunit_export_m)
   PAS_chr2-1_0673_subunit [mitochondrion] → PAS_chr2-1_0673_subunit [cytoplasm]

2703. PAS_chr2-1_0687_Post_translation_PSTA_sec_BIP_NEFS_complex
   4 H2O [cytoplasm] + 4 ATP [cytoplasm] + PAS_chr2-1_0687_translocate_3 [cytoplasm] → 4 H+ [cytoplasm] + 4 Phosphate [cytoplasm] + 4 ADP [cytoplasm] + PAS_chr2-1_0687 [endoplasmic reticulum]

2704. PAS_chr2-1_0687_Signal peptidase (PAS_chr2-1_0687_Post_translation_TC_sec_SPC_complex)
   H2O [cytoplasm] + PAS_chr2-1_0687_translocate_3 [cytoplasm] → PAS_chr2-1_0687 [endoplasmic reticulum] + PAS_chr2-1_0687_sp [endoplasmic reticulum]

2705. PAS_chr2-1_0687_export sp to cytosol (PAS_chr2-1_0687_export_sp_to_c)
   PAS_chr2-1_0687_sp [endoplasmic reticulum] → PAS_chr2-1_0687_sp [cytoplasm]

2706. PAS_chr2-1_0687_M9_Survaliancecplx formation of misfoled protein_Yos9p_Hrd1p_Hrd3p (PAS_chr2-1_0687_ERADL_sec_Sbh1p_Sss1p_Ssh1p_Cdc48p_Ubx2p_Ufd1p_Npl4p_complex)
   8 Ubiquitin_for_Transfer [cytoplasm] + PAS_chr2-1_0687_M9_misf_G5 [endoplasmic reticulum] → 8 Ubiquitin [cytoplasm] + PAS_chr2-1_0687_M9_misf_G6 [cytoplasm]

2707. PAS chr2-1 0687 M9 ERAD sec Dsk2p Rad23p Png1p Uba1p complex (PAS_chr2-1_0687_ERAD7A_sec_Dsk2p_Rad23p_Png1p_Uba1p_complex)
   PAS_chr2-1_0687_M9_misf_G6 [cytoplasm] → 2 N-Acetyl-D-glucosamine 1-phosphate [cytoplasm] + 7 D-Mannose [endoplasmic reticulum] + PAS_chr2-1_0687_misfolding [cytoplasm]

2708. PAS_chr2-1_0687_M8_COPII_common_ERGLA_Sec12p_Sar1p_Sec23p_Sec24p_Erv29p COPII formation (PAS_chr2-1_0687_COPII_ERGL_sec_Sec13p_Sec31p_Sec16p_Sed4p_Sec5p_Sec17p_complex)
   PAS_chr2-1_0687_M8_COP_coated [endoplasmic reticulum] → PAS_chr2-1_0687_M8_COP_coated [cytoplasm]

2709. PAS_chr2-1_0687_M8_COPII_common_ERGLA_Ypt1p_Uso1p_bug1p_Bet3p_Bet5p_Trs20p_Trs23p_Trs31p_Trs33p COPII fusion (PAS_chr2-1_0687_COPII_ERGL_sec_Ypt1p_Uso1p_bug1p_Bet3p_Bet5p_Trs20p_Trs23p_Trs31p_Trs33p_complex)
   H2O [cytoplasm] + GTP [cytoplasm] + PAS_chr2-1_0687_M8_COP_coated [cytoplasm] → H+ [cytoplasm] + Phosphate [cytoplasm] + GDP [cytoplasm] + PAS_chr2-1_0687_M8 [Golgi]

2710. PAS chr2-1 0687 M8 GNG G4 mature LDSV Arf1p Sec3p Sec5p Sec6p Sec8p Sec10p Sec15p Exo70p Exo84p Sec4p Chc1p Clc1p (PAS_chr2-1_0687_LDSV_sec_Arf1p_Sec3p_Sec5p_Sec6p_Sec8p_Sec10p_Sec15p_Exo70p_Exo84p_Sec4p_Chc1p_Clc1p_complex)
   H2O [cytoplasm] + GTP [cytoplasm] + PAS_chr2-1_0687_M8_GNG_G4_mature [Golgi] → H+ [cytoplasm] + Phosphate [cytoplasm] + GDP [cytoplasm] + PAS_chr2-1_0687_folding [cell envelope]

2711. PAS_chr2-1_0692_Post_translation_PSTA_sec_BIP_NEFS_complex
   8 H2O [cytoplasm] + 8 ATP [cytoplasm] + PAS_chr2-1_0692_translocate_3 [cytoplasm] → 8 H+ [cytoplasm] + 8 Phosphate [cytoplasm] + 8 ADP [cytoplasm] + PAS_chr2-1_0692 [endoplasmic reticulum]

2712. PAS_chr2-1_0692_Signal peptidase (PAS_chr2-1_0692_Post_translation_TC_sec_SPC_complex)
   H2O [cytoplasm] + PAS_chr2-1_0692_translocate_3 [cytoplasm] → PAS_chr2-1_0692 [endoplasmic reticulum] + PAS_chr2-1_0692_sp [endoplasmic reticulum]

2713. PAS_chr2-1_0692_export sp to cytosol (PAS_chr2-1_0692_export_sp_to_c)
   PAS_chr2-1_0692_sp [endoplasmic reticulum] → PAS_chr2-1_0692_sp [cytoplasm]

2714. PAS chr2-1 0692 M9 ERADM sec Sbh1p Sss1p Ssh1p Cdc48p Ubx2p Ufd1p Npl4p complex (PAS_chr2-1_0692_ERADM_sec_Sbh1p_Sss1p_Ssh1p_Cdc48p_Ubx2p_Ufd1p_Npl4p_complex)
   8 Ubiquitin_for_Transfer [cytoplasm] + PAS_chr2-1_0692_M9_misf_G5 [endoplasmic reticulum] → 8 Ubiquitin [cytoplasm] + PAS_chr2-1_0692_M9_misf_G6 [cytoplasm]

2715. PAS chr2-1 0692 M9 ERAD sec Dsk2p Rad23p Png1p Uba1p complex (PAS_chr2-1_0692_ERAD7A_sec_Dsk2p_Rad23p_Png1p_Uba1p_complex)
   PAS_chr2-1_0692_M9_misf_G6 [cytoplasm] → 2 N-Acetyl-D-glucosamine 1-phosphate [cytoplasm] + 7 D-Mannose [endoplasmic reticulum] + PAS_chr2-1_0692_misfolding [cytoplasm]

2716. PAS_chr2-1_0692_M8_COPII_common_ERGLA_Sec12p_Sar1p_Sec23p_Sec24p_Erv29p COPII formation (PAS_chr2-1_0692_COPII_ERGL_sec_Sec13p_Sec31p_Sec16p_Sed4p_Sec5p_Sec17p_complex)
   PAS_chr2-1_0692_M8_COP_coated [endoplasmic reticulum] → PAS_chr2-1_0692_M8_COP_coated [cytoplasm]

2717. PAS_chr2-1_0692_M8_COPII_common_ERGLA_Ypt1p_Uso1p_bug1p_Bet3p_Bet5p_Trs20p_Trs23p_Trs31p_Trs33p COPII fusion (PAS_chr2-1_0692_COPII_ERGL_sec_Ypt1p_Uso1p_bug1p_Bet3p_Bet5p_Trs20p_Trs23p_Trs31p_Trs33p_complex)
   H2O [cytoplasm] + GTP [cytoplasm] + PAS_chr2-1_0692_M8_COP_coated [cytoplasm] → H+ [cytoplasm] + Phosphate [cytoplasm] + GDP [cytoplasm] + PAS_chr2-1_0692_M8 [Golgi]

2718. PAS chr2-1 0692 M8 GNG G4 mature GLER COPI formation Arf1p Gea2p Rer1p Erd2p Cop1p Sec26p Sec27p Sec21p Ret2p Sec28p Ret3p (PAS_chr2-1_0692_GLER_COPI_formation_sec_Arf1p_Gea2p_Rer1p_Erd2p_Cop1p_Sec26p_Sec27p_Sec21p_Ret2p_Sec28p_Ret3p_complex)
   2 H2O [cytoplasm] + 2 GTP [cytoplasm] + PAS_chr2-1_0692_M8_GNG_G4_mature [Golgi] → 2 H+ [cytoplasm] + 2 Phosphate [cytoplasm] + 2 GDP [cytoplasm] + PAS_chr2-1_0692_M8_GNG_G4_mature_COPI_G1 [cytoplasm]

2719. PAS chr2-1 0692 M8 GNG G4 mature GLER COPI uncoating and fission Rer1p Ret2p Cop1p Sec27p Sec21p Bet1p (PAS_chr2-1_0692_GLER_COPI_uncoating_and_fission_sec_Rer1p_Ret2p_Cop1p_Sec27p_Sec21p_Bet1p_complex)
   PAS_chr2-1_0692_M8_GNG_G4_mature_COPI_G1 [cytoplasm] → PAS_chr2-1_0692_mature [endoplasmic reticulum]

2720. PAS_chr2-1_0692_M8_GNG_G4_mature_GLER3_final demand (PAS_chr2-1_0692_GLER3_Final_demand)
   PAS_chr2-1_0692_mature [endoplasmic reticulum] → PAS_chr2-1_0692_folding [endoplasmic reticulum membrane]

2721. UDPGALt2g_no_1_fwd_complex_formation
   PAS_chr2-1_0692_folding [endoplasmic reticulum membrane] → UDPGALt2g_no_1_fwd_complex [cytoplasm]

2722. Importing PAS_chr2-1_0694 into n (PAS_chr2-1_0694_importing_n)
   PAS_chr2-1_0694_peptide [cytoplasm] → PAS_chr2-1_0694_peptide [nucleus]

2723. export PAS_chr2-1_0694 subunit from n (PAS_chr2-1_0694_subunit_export_n)
   PAS_chr2-1_0694_subunit [nucleus] → PAS_chr2-1_0694_subunit [cytoplasm]

2724. export PAS_chr2-1_0694 subunit from n (PAS_chr21_0694_subunit_export_n)
   PAS_chr2-1_0694_subunit [nucleus] → PAS_chr2-1_0694_subunit [cytoplasm]

2725. PAS_chr2-1_0695_Post_translation_PSTA_sec_BIP_NEFS_complex
   6 H2O [cytoplasm] + 6 ATP [cytoplasm] + PAS_chr2-1_0695_translocate_3 [cytoplasm] → 6 H+ [cytoplasm] + 6 Phosphate [cytoplasm] + 6 ADP [cytoplasm] + PAS_chr2-1_0695 [endoplasmic reticulum]

2726. PAS_chr2-1_0695_Signal peptidase (PAS_chr2-1_0695_Post_translation_TC_sec_SPC_complex)
   H2O [cytoplasm] + PAS_chr2-1_0695_translocate_3 [cytoplasm] → PAS_chr2-1_0695 [endoplasmic reticulum] + PAS_chr2-1_0695_sp [endoplasmic reticulum]

2727. PAS_chr2-1_0695_export sp to cytosol (PAS_chr2-1_0695_export_sp_to_c)
   PAS_chr2-1_0695_sp [endoplasmic reticulum] → PAS_chr2-1_0695_sp [cytoplasm]

2728. PAS chr2-1 0695 M9 ERADM sec Sbh1p Sss1p Ssh1p Cdc48p Ubx2p Ufd1p Npl4p complex (PAS_chr2-1_0695_ERADM_sec_Sbh1p_Sss1p_Ssh1p_Cdc48p_Ubx2p_Ufd1p_Npl4p_complex)
   8 Ubiquitin_for_Transfer [cytoplasm] + PAS_chr2-1_0695_M9_misf_G5 [endoplasmic reticulum] → 8 Ubiquitin [cytoplasm] + PAS_chr2-1_0695_M9_misf_G6 [cytoplasm]

2729. PAS chr2-1 0695 M9 ERAD sec Dsk2p Rad23p Png1p Uba1p complex (PAS_chr2-1_0695_ERAD7A_sec_Dsk2p_Rad23p_Png1p_Uba1p_complex)
   PAS_chr2-1_0695_M9_misf_G6 [cytoplasm] → 4 N-Acetyl-D-glucosamine 1-phosphate [cytoplasm] + 14 D-Mannose [endoplasmic reticulum] + PAS_chr2-1_0695_misfolding [cytoplasm]

2730. PAS_chr2-1_0695_M8_COPII_common_ERGLA_Sec12p_Sar1p_Sec23p_Sec24p_Erv29p COPII formation (PAS_chr2-1_0695_COPII_ERGL_sec_Sec13p_Sec31p_Sec16p_Sed4p_Sec5p_Sec17p_complex)
   PAS_chr2-1_0695_M8_COP_coated [endoplasmic reticulum] → PAS_chr2-1_0695_M8_COP_coated [cytoplasm]

2731. PAS_chr2-1_0695_M8_COPII_common_ERGLA_Ypt1p_Uso1p_bug1p_Bet3p_Bet5p_Trs20p_Trs23p_Trs31p_Trs33p COPII fusion (PAS_chr2-1_0695_COPII_ERGL_sec_Ypt1p_Uso1p_bug1p_Bet3p_Bet5p_Trs20p_Trs23p_Trs31p_Trs33p_complex)
   H2O [cytoplasm] + GTP [cytoplasm] + PAS_chr2-1_0695_M8_COP_coated [cytoplasm] → H+ [cytoplasm] + Phosphate [cytoplasm] + GDP [cytoplasm] + PAS_chr2-1_0695_M8 [Golgi]

2732. PAS chr2-1 0695 M8 GNG G4 mature GLER COPI formation Arf1p Gea2p Rer1p Erd2p Cop1p Sec26p Sec27p Sec21p Ret2p Sec28p Ret3p (PAS_chr2-1_0695_GLER_COPI_formation_sec_Arf1p_Gea2p_Rer1p_Erd2p_Cop1p_Sec26p_Sec27p_Sec21p_Ret2p_Sec28p_Ret3p_complex)
   2 H2O [cytoplasm] + 2 GTP [cytoplasm] + PAS_chr2-1_0695_M8_GNG_G4_mature [Golgi] → 2 H+ [cytoplasm] + 2 Phosphate [cytoplasm] + 2 GDP [cytoplasm] + PAS_chr2-1_0695_M8_GNG_G4_mature_COPI_G1 [cytoplasm]

2733. PAS chr2-1 0695 M8 GNG G4 mature GLER COPI uncoating and fission Rer1p Ret2p Cop1p Sec27p Sec21p Bet1p (PAS_chr2-1_0695_GLER_COPI_uncoating_and_fission_sec_Rer1p_Ret2p_Cop1p_Sec27p_Sec21p_Bet1p_complex)
   PAS_chr2-1_0695_M8_GNG_G4_mature_COPI_G1 [cytoplasm] → PAS_chr2-1_0695_mature [endoplasmic reticulum]

2734. PAS_chr2-1_0695_M8_GNG_G4_mature_GLER3_final demand (PAS_chr2-1_0695_GLER3_Final_demand)
   PAS_chr2-1_0695_mature [endoplasmic reticulum] → PAS_chr2-1_0695_folding [endoplasmic reticulum membrane]

2735. PINOS_PP_no_1_fwd_complex_formation
   PAS_chr2-1_0695_folding [endoplasmic reticulum membrane] → PINOS_PP_no_1_fwd_complex [cytoplasm]

2736. Importing PAS_chr2-1_0697 into n (PAS_chr2-1_0697_importing_n)
   PAS_chr2-1_0697_peptide [cytoplasm] → PAS_chr2-1_0697_peptide [nucleus]

2737. export PAS_chr2-1_0697 subunit from n (PAS_chr2-1_0697_subunit_export_n)
   PAS_chr2-1_0697_subunit [nucleus] → PAS_chr2-1_0697_subunit [cytoplasm]

2738. export PAS_chr2-1_0697 subunit from n (PAS_chr21_0697_subunit_export_n)
   PAS_chr2-1_0697_subunit [nucleus] → PAS_chr2-1_0697_subunit [cytoplasm]

2739. Importing PAS_chr2-1_0698 into m (PAS_chr2-1_0698_importing_m)
   PAS_chr2-1_0698_peptide [cytoplasm] → PAS_chr2-1_0698_peptide [mitochondrion]

2740. export PAS_chr2-1_0698 subunit from m (PAS_chr2-1_0698_subunit_export_m)
   PAS_chr2-1_0698_subunit [mitochondrion] → PAS_chr2-1_0698_subunit [cytoplasm]

2741. export PAS_chr2-1_0698 subunit from m (PAS_chr21_0698_subunit_export_m)
   PAS_chr2-1_0698_subunit [mitochondrion] → PAS_chr2-1_0698_subunit [cytoplasm]

2742. Importing PAS_chr2-1_0716 into m (PAS_chr2-1_0716_importing_m)
   PAS_chr2-1_0716_peptide [cytoplasm] → PAS_chr2-1_0716_peptide [mitochondrion]

2743. export PAS_chr2-1_0716 subunit from m (PAS_chr2-1_0716_subunit_export_m)
   PAS_chr2-1_0716_subunit [mitochondrion] → PAS_chr2-1_0716_subunit [cytoplasm]

2744. export PAS_chr2-1_0716 subunit from m (PAS_chr21_0716_subunit_export_m)
   PAS_chr2-1_0716_subunit [mitochondrion] → PAS_chr2-1_0716_subunit [cytoplasm]

2745. PAS_chr2-1_0727_Post_translation_PSTA_sec_BIP_NEFS_complex
   12 H2O [cytoplasm] + 12 ATP [cytoplasm] + PAS_chr2-1_0727_translocate_3 [cytoplasm] → 12 H+ [cytoplasm] + 12 Phosphate [cytoplasm] + 12 ADP [cytoplasm] + PAS_chr2-1_0727 [endoplasmic reticulum]

2746. PAS_chr2-1_0727_Signal peptidase (PAS_chr2-1_0727_Post_translation_TC_sec_SPC_complex)
   H2O [cytoplasm] + PAS_chr2-1_0727_translocate_3 [cytoplasm] → PAS_chr2-1_0727 [endoplasmic reticulum] + PAS_chr2-1_0727_sp [endoplasmic reticulum]

2747. PAS_chr2-1_0727_export sp to cytosol (PAS_chr2-1_0727_export_sp_to_c)
   PAS_chr2-1_0727_sp [endoplasmic reticulum] → PAS_chr2-1_0727_sp [cytoplasm]

2748. PAS chr2-1 0727 M9 ERADM sec Sbh1p Sss1p Ssh1p Cdc48p Ubx2p Ufd1p Npl4p complex (PAS_chr2-1_0727_ERADM_sec_Sbh1p_Sss1p_Ssh1p_Cdc48p_Ubx2p_Ufd1p_Npl4p_complex)
   8 Ubiquitin_for_Transfer [cytoplasm] + PAS_chr2-1_0727_M9_misf_G5 [endoplasmic reticulum] → 8 Ubiquitin [cytoplasm] + PAS_chr2-1_0727_M9_misf_G6 [cytoplasm]

2749. PAS chr2-1 0727 M9 ERAD sec Dsk2p Rad23p Png1p Uba1p complex (PAS_chr2-1_0727_ERAD7A_sec_Dsk2p_Rad23p_Png1p_Uba1p_complex)
   PAS_chr2-1_0727_M9_misf_G6 [cytoplasm] → 6 N-Acetyl-D-glucosamine 1-phosphate [cytoplasm] + 21 D-Mannose [endoplasmic reticulum] + PAS_chr2-1_0727_misfolding [cytoplasm]

2750. PAS_chr2-1_0727_M8_COPII_common_ERGLA_Sec12p_Sar1p_Sec23p_Sec24p_Erv29p COPII formation (PAS_chr2-1_0727_COPII_ERGL_sec_Sec13p_Sec31p_Sec16p_Sed4p_Sec5p_Sec17p_complex)
   PAS_chr2-1_0727_M8_COP_coated [endoplasmic reticulum] → PAS_chr2-1_0727_M8_COP_coated [cytoplasm]

2751. PAS_chr2-1_0727_M8_COPII_common_ERGLA_Ypt1p_Uso1p_bug1p_Bet3p_Bet5p_Trs20p_Trs23p_Trs31p_Trs33p COPII fusion (PAS_chr2-1_0727_COPII_ERGL_sec_Ypt1p_Uso1p_bug1p_Bet3p_Bet5p_Trs20p_Trs23p_Trs31p_Trs33p_complex)
   H2O [cytoplasm] + GTP [cytoplasm] + PAS_chr2-1_0727_M8_COP_coated [cytoplasm] → H+ [cytoplasm] + Phosphate [cytoplasm] + GDP [cytoplasm] + PAS_chr2-1_0727_M8 [Golgi]

2752. PAS chr2-1 0727 M8 GNG G4 mature GLER COPI formation Arf1p Gea2p Rer1p Erd2p Cop1p Sec26p Sec27p Sec21p Ret2p Sec28p Ret3p (PAS_chr2-1_0727_GLER_COPI_formation_sec_Arf1p_Gea2p_Rer1p_Erd2p_Cop1p_Sec26p_Sec27p_Sec21p_Ret2p_Sec28p_Ret3p_complex)
   2 H2O [cytoplasm] + 2 GTP [cytoplasm] + PAS_chr2-1_0727_M8_GNG_G4_mature [Golgi] → 2 H+ [cytoplasm] + 2 Phosphate [cytoplasm] + 2 GDP [cytoplasm] + PAS_chr2-1_0727_M8_GNG_G4_mature_COPI_G1 [cytoplasm]

2753. PAS chr2-1 0727 M8 GNG G4 mature GLER COPI uncoating and fission Rer1p Ret2p Cop1p Sec27p Sec21p Bet1p (PAS_chr2-1_0727_GLER_COPI_uncoating_and_fission_sec_Rer1p_Ret2p_Cop1p_Sec27p_Sec21p_Bet1p_complex)
   PAS_chr2-1_0727_M8_GNG_G4_mature_COPI_G1 [cytoplasm] → PAS_chr2-1_0727_mature [endoplasmic reticulum]

2754. PAS_chr2-1_0727_M8_GNG_G4_mature_GLER3_final demand (PAS_chr2-1_0727_GLER3_Final_demand)
   PAS_chr2-1_0727_mature [endoplasmic reticulum] → PAS_chr2-1_0727_folding [endoplasmic reticulum membrane]

2755. GLCNACPT_no_1_fwd_complex_formation
   PAS_chr2-1_0727_folding [endoplasmic reticulum membrane] → GLCNACPT_no_1_fwd_complex [cytoplasm]

2756. PAS_chr2-1_0739_Post_translation_PSTA_sec_BIP_NEFS_complex
   26 H2O [cytoplasm] + 26 ATP [cytoplasm] + PAS_chr2-1_0739_translocate_3 [cytoplasm] → 26 H+ [cytoplasm] + 26 Phosphate [cytoplasm] + 26 ADP [cytoplasm] + PAS_chr2-1_0739 [endoplasmic reticulum]